1155766.14 (emmamglass/PATHGENN): Phenylalanine metabolism
Organism: Enterococcus faecium Aus0004
12 reactions and 15 genes.
The model file names no subsystems; reactions are grouped by the subsystem or pathway that their identifiers have in BiGG, VMH, KEGG or MetaCyc, so a group may be only a fragment of its pathway.
The model names genes by KEGG entries, such as vei:Veis_0353. These are probably homologs, not this organism's own genes.

reaction | equation | compartment | EC | gene rule | PMID
rxn32389_c: 2-phenylacetamide amidohydrolase | 2-Phenylacetamide + H2O + H+ <-> PACT + NH3 | cytosol | 3.5.1.4 | vei:Veis_0353 or lagg:B0E33_10030 or efc:EFAU004_00894 | -
rxn30045_c: Phenylacetate-Coa Ligase | ATP + CoA + PACT -> PPi + AMP + 2 H+ + Phenylacetyl-CoA | cytosol | 6.2.1.30 | dba:Dbac_1405 or dov:DSCO28_35770 | -
rxn16679_c: Phenylacetyl-Coa:Oxygen Oxidoreductase (1,2-Epoxidizing) | Phenylacetyl-CoA + NADPH + O2 + H+ -> 2-(1,2-Epoxy-1,2-dihydrophenyl)acetyl-CoA + H2O + NADP | cytosol | 1.14.13.149 | pof:GS400_12190 | -
rxn38254_c: Phenylalanine Transaminase | L-Glutamate + Phenylpyruvate <-> 2-Oxoglutarate + L-Phenylalanine | cytosol | 2.6.1.1, 2.6.1.5, 2.6.1.57 | mdv:C5Q96_00430 or thq:T2812B_07765 | -
rxn32711_c: Acetaldehyde Dehydrogenase (Acetylating) | NAD + CoA + Acetaldehyde <-> NADH + Acetyl-CoA + H+ | cytosol | 1.2.1.10 | efc:EFAU004_00239 | -
rxn01893_c: 2-oxopent-4-enoate hydratase | Oxopent-4-enoate + H2O <-> 4-Hydroxy-2-oxovalerate | cytosol | 4.2.1.80 | ebw:BWG_0239 | -
rxn00540_c: 4-Hydroxy-2-Oxopentanoate Pyruvate-Lyase (Acetaldehyde-Forming) | Pyruvate + Acetaldehyde <-> 4-Hydroxy-2-oxovalerate | cytosol | 4.1.3.39 | efc:EFAU004_01964 | -
rxn01037_c: N-Benzoylglycine amidohydrolase | Hippurate + H2O <-> Glycine + Benzoate | cytosol | 3.5.1.32 | pphr:APZ00_02125 | -
rxn33688_c: Caffeoyl-CoA O-methyltransferase | Caffeoyl-CoA + S-Adenosyl-L-methionine <-> Feruloyl-CoA + S-Adenosyl-homocysteine + H+ | cytosol | 2.1.1.104 | bce:BC4378 | -
rxn04598_c: trans-Cinnamate,NADH:oxygen oxidoreductase (2,3-hydroxylating) | (E)-Cinnamate + NADH + O2 + H+ -> cis-3-(3-Carboxyethenyl)-3,5-cyclohexadiene-1,2-diol + NAD | cytosol | 1.14.12.19 | bfd:NCTC4823_03690 | -
rxn04597_c: 3-phenylpropanoate,NADH:oxygen oxidoreductase (2,3-hydroxylating) | Phenylpropanoate + NADH + O2 + H+ -> cis-3-(3-carboxyethyl)-3,5-cyclohexadiene-1,2-diol + NAD | cytosol | 1.14.12.19 | bfd:NCTC4823_03690 | -
rxn37816_c: 2,3-Dehydroadipyl-Coa Hydratase | (3S)-3-Hydroxyadipyl-CoA <-> 5-Carboxy-2-pentenoyl-CoA + H2O | cytosol | 4.2.1.17 | dex:HWD60_13890 | -

Genes: pof:GS400_12190, vei:Veis_0353, lagg:B0E33_10030, efc:EFAU004_00894, mdv:C5Q96_00430, thq:T2812B_07765, efc:EFAU004_00239, ebw:BWG_0239, efc:EFAU004_01964, pphr:APZ00_02125, bce:BC4378, bfd:NCTC4823_03690, dba:Dbac_1405, dov:DSCO28_35770, dex:HWD60_13890